Pseudomonas_fluorescens_SBW25_SEED_model (auz107/DS_Lab): Fatty acid biosynthesis
Organism: Pseudomonas fluorescens
24 reactions and 42 genes.
The model file names no subsystems; reactions are grouped by the subsystem or pathway that their identifiers have in BiGG, VMH, KEGG or MetaCyc, so a group may be only a fragment of its pathway.

- D-3-Hydroxyhexanoyl-[acp] ⇌ (2E)-Hexenoyl-[acp] + H2O in the cytosol. (3R)-3-Hydroxybutanoyl-[acyl-carrier-protein] hydro-lyase (EC 2.3.1.86), encoded by kb|g.392.peg.426 or kb|g.392.peg.1077.
- NADP + (R)-3-Hydroxyoctanoyl-[acyl-carrier protein] ⇌ 3-oxooctanoyl-acp + NADPH + H+ in the cytosol. (3R)-3-Hydroxyoctanoyl-[acyl-carrier-protein]:NADP+ oxidoreductase (EC 2.3.1.86), encoded by kb|g.392.peg.985 or kb|g.392.peg.3127 or kb|g.392.peg.2948 or kb|g.392.peg.1337 or kb|g.392.peg.1418 or kb|g.392.peg.2818 or kb|g.392.peg.2950 or kb|g.392.peg.2533 or kb|g.392.peg.6075 or kb|g.392.peg.1252 or kb|g.392.peg.4065 or kb|g.392.peg.2939 or kb|g.392.peg.1536 or kb|g.392.peg.2856 or kb|g.392.peg.1882.
- Malonyl-acyl-carrierprotein- + H+ + Butyryl-ACP → ACP + 3-Oxohexanoyl-[acp] + CO2 in the cytosol. butyryl-[acyl-carrier protein]:malonyl-[acyl-carrier-protein] (EC 2.3.1.86), encoded by ((kb|g.392.peg.513 or kb|g.392.peg.4312 or kb|g.392.peg.299 or kb|g.392.peg.2136) and (kb|g.392.peg.4032 or kb|g.392.peg.2486)) or kb|g.392.peg.1380.
- D-3-Hydroxyhexanoyl-[acp] + NADP ⇌ NADPH + H+ + 3-Oxohexanoyl-[acp] in the cytosol. (3R)-3-Hydroxyhexanoyl-[acyl-carrier-protein]:NADP+ oxidoreductase (EC 2.3.1.86), encoded by kb|g.392.peg.985 or kb|g.392.peg.3127 or kb|g.392.peg.2948 or kb|g.392.peg.1337 or kb|g.392.peg.1418 or kb|g.392.peg.2818 or kb|g.392.peg.2950 or kb|g.392.peg.2533 or kb|g.392.peg.6075 or kb|g.392.peg.1252 or kb|g.392.peg.4065 or kb|g.392.peg.2939 or kb|g.392.peg.1536 or kb|g.392.peg.2856 or kb|g.392.peg.1882.
- ACP + Acetyl-CoA ⇌ Acetyl-ACP + CoA in the cytosol. acetyl-CoA:[acyl-carrier-protein] S-acetyltransferase (EC 2.3.1.86), encoded by (kb|g.392.peg.513 or kb|g.392.peg.4312 or kb|g.392.peg.299 or kb|g.392.peg.2136) and (kb|g.392.peg.4032 or kb|g.392.peg.2486).
- Malonyl-acyl-carrierprotein- + Acetyl-ACP + H+ → ACP + Acetoacetyl-ACP + CO2 in the cytosol. Acyl-[acyl-carrier-protein]:malonyl-[acyl-carrier-protein] (EC 2.3.1.86), encoded by ((kb|g.392.peg.513 or kb|g.392.peg.4312 or kb|g.392.peg.299 or kb|g.392.peg.2136) and (kb|g.392.peg.4032 or kb|g.392.peg.2486)) or kb|g.392.peg.1380.
- (R)-3-Hydroxybutanoyl-[acyl-carrier protein] + NADP ⇌ NADPH + Acetoacetyl-ACP + H+ in the cytosol. (3R)-3-Hydroxybutanoyl-[acyl-carrier protein]:NADP+ oxidoreductase (EC 2.3.1.86), encoded by kb|g.392.peg.985 or kb|g.392.peg.3127 or kb|g.392.peg.2948 or kb|g.392.peg.1337 or kb|g.392.peg.1418 or kb|g.392.peg.2818 or kb|g.392.peg.2950 or kb|g.392.peg.2533 or kb|g.392.peg.6075 or kb|g.392.peg.1252 or kb|g.392.peg.4065 or kb|g.392.peg.2939 or kb|g.392.peg.1536 or kb|g.392.peg.2856 or kb|g.392.peg.1882.
- HMA ⇌ H2O + (2E)-Tetradecenoyl-[acp] in the cytosol. (3R)-3-Hydroxypalmitoyl-[acyl-carrier-protein] hydro-lyase (EC 2.3.1.86), encoded by kb|g.392.peg.426 or kb|g.392.peg.1077.
- (R)-3-Hydroxyoctanoyl-[acyl-carrier protein] ⇌ (2E)-Octenoyl-[acp] + H2O in the cytosol. (3R)-3-Hydroxybutanoyl-[acyl-carrier-protein] hydro-lyase (EC 2.3.1.86), encoded by kb|g.392.peg.1077 or kb|g.392.peg.426.
- NADP + HMA ⇌ 3-oxotetradecanoyl-acp + NADPH + H+ in the cytosol. (3R)-3-Hydroxytetradecanoyl-[acyl-carrier-protein]:NADP+ (EC 2.3.1.86), encoded by kb|g.392.peg.985 or kb|g.392.peg.3127 or kb|g.392.peg.2948 or kb|g.392.peg.1337 or kb|g.392.peg.1418 or kb|g.392.peg.2818 or kb|g.392.peg.2950 or kb|g.392.peg.2533 or kb|g.392.peg.6075 or kb|g.392.peg.1252 or kb|g.392.peg.4065 or kb|g.392.peg.2939 or kb|g.392.peg.1536 or kb|g.392.peg.2856 or kb|g.392.peg.1882.
- Malonyl-acyl-carrierprotein- + Hexanoyl-ACP + H+ → 3-oxooctanoyl-acp + ACP + CO2 in the cytosol. hexanoyl-[acyl-carrier protein]:malonyl-[acyl-carrier-protein] (EC 2.3.1.86), encoded by ((kb|g.392.peg.513 or kb|g.392.peg.4312 or kb|g.392.peg.299 or kb|g.392.peg.2136) and (kb|g.392.peg.4032 or kb|g.392.peg.2486)) or kb|g.392.peg.1380.
- (R)-3-Hydroxybutanoyl-[acyl-carrier protein] ⇌ But-2-enoyl-[acyl-carrier protein] + H2O in the cytosol. (3R)-3-Hydroxybutanoyl-[acyl-carrier-protein] hydro-lyase (EC 4.2.1.58), encoded by kb|g.392.peg.426 or kb|g.392.peg.1077.
- NADP + D-3-Hydroxydodecanoyl-[acp] ⇌ 3-oxododecanoyl-acp + NADPH + H+ in the cytosol. (3R)-3-Hydroxydodecanoyl-[acyl-carrier-protein]:NADP+ oxidoreductase (EC 2.3.1.86), encoded by kb|g.392.peg.985 or kb|g.392.peg.3127 or kb|g.392.peg.2948 or kb|g.392.peg.1337 or kb|g.392.peg.1418 or kb|g.392.peg.2818 or kb|g.392.peg.2950 or kb|g.392.peg.2533 or kb|g.392.peg.6075 or kb|g.392.peg.1252 or kb|g.392.peg.4065 or kb|g.392.peg.2939 or kb|g.392.peg.1536 or kb|g.392.peg.2856 or kb|g.392.peg.1882.
- Malonyl-acyl-carrierprotein- + Dodecanoyl-ACP + H+ → ACP + 3-oxotetradecanoyl-acp + CO2 in the cytosol. dodecanoyl-[acyl-carrier-protein]:malonyl-[acyl-carrier-protein] (EC 2.3.1.86), encoded by ((kb|g.392.peg.513 or kb|g.392.peg.4312 or kb|g.392.peg.299 or kb|g.392.peg.2136) and (kb|g.392.peg.4032 or kb|g.392.peg.2486)) or kb|g.392.peg.1380.
- NADP + R-3-hydroxypalmitoyl-acyl-carrierprotein- ⇌ 3-oxohexadecanoyl-acp + NADPH + H+ in the cytosol. (3R)-3-Hydroxypalmitoyl-[acyl-carrier-protein]:NADP+ oxidoreductase (EC 2.3.1.86), encoded by kb|g.392.peg.985 or kb|g.392.peg.3127 or kb|g.392.peg.2948 or kb|g.392.peg.1337 or kb|g.392.peg.1418 or kb|g.392.peg.2818 or kb|g.392.peg.2950 or kb|g.392.peg.2533 or kb|g.392.peg.6075 or kb|g.392.peg.1252 or kb|g.392.peg.4065 or kb|g.392.peg.2939 or kb|g.392.peg.1536 or kb|g.392.peg.2856 or kb|g.392.peg.1882.
- (R)-3-Hydroxydecanoyl-[acyl-carrier protein] ⇌ (2E)-Decenoyl-[acp] + H2O in the cytosol. (3R)-3-Hydroxybutanoyl-[acyl-carrier-protein] hydro-lyase (EC 2.3.1.86), encoded by kb|g.392.peg.1077 or kb|g.392.peg.426.
- Acetyl-CoA + H2CO3 + ATP ⇌ Malonyl-CoA + ADP + H+ + Phosphate in the cytosol. Acetyl-CoA:carbon-dioxide ligase (ADP-forming) (EC 6.4.1.2), encoded by kb|g.392.peg.1157 or kb|g.392.peg.1346 or kb|g.392.peg.5360.
- Malonyl-acyl-carrierprotein- + Decanoyl-ACP + H+ → ACP + 3-oxododecanoyl-acp + CO2 in the cytosol. Decanoyl-[acyl-carrier protein]:malonyl-[acyl-carrier-protein] (EC 2.3.1.86), encoded by ((kb|g.392.peg.513 or kb|g.392.peg.4312 or kb|g.392.peg.299 or kb|g.392.peg.2136) and (kb|g.392.peg.4032 or kb|g.392.peg.2486)) or kb|g.392.peg.1380.
- Malonyl-acyl-carrierprotein- + H+ + Myristoyl-ACP → ACP + 3-oxohexadecanoyl-acp + CO2 in the cytosol. Tetradecanoyl-[acyl-carrier protein]:malonyl-[acyl-carrier-protein] (EC 2.3.1.86), encoded by ((kb|g.392.peg.513 or kb|g.392.peg.4312 or kb|g.392.peg.299 or kb|g.392.peg.2136) and (kb|g.392.peg.4032 or kb|g.392.peg.2486)) or kb|g.392.peg.1380.
- NADP + (R)-3-Hydroxydecanoyl-[acyl-carrier protein] ⇌ NADPH + H+ + 3-oxodecanoyl-acp in the cytosol. (3R)-3-Hydroxydecanoyl-[acyl-carrier-protein]:NADP+ oxidoreductase (EC 2.3.1.86), encoded by kb|g.392.peg.985 or kb|g.392.peg.3127 or kb|g.392.peg.2948 or kb|g.392.peg.1337 or kb|g.392.peg.1418 or kb|g.392.peg.2818 or kb|g.392.peg.2950 or kb|g.392.peg.2533 or kb|g.392.peg.6075 or kb|g.392.peg.1252 or kb|g.392.peg.4065 or kb|g.392.peg.2939 or kb|g.392.peg.1536 or kb|g.392.peg.2856 or kb|g.392.peg.1882.
- CoA + ATP + H+ + Palmitate → AMP + Palmitoyl-CoA + PPi in the cytosol. Palmitate:CoA ligase (AMP-forming) (EC 6.2.1.3), encoded by kb|g.392.peg.3486 or kb|g.392.peg.1505 or kb|g.392.peg.4114 or kb|g.392.peg.2928 or kb|g.392.peg.1701 or kb|g.392.peg.4215 or kb|g.392.peg.2980 or kb|g.392.peg.3740 or kb|g.392.peg.3708 or kb|g.392.peg.1186 or kb|g.392.peg.3604 or kb|g.392.peg.2532 or kb|g.392.peg.1752 or kb|g.392.peg.2420 or kb|g.392.peg.2743.
- R-3-hydroxypalmitoyl-acyl-carrierprotein- ⇌ (2E)-Hexadecenoyl-[acp] + H2O in the cytosol. (3R)-3-Hydroxypalmitoyl-[acyl-carrier-protein] hydro-lyase (EC 2.3.1.86), encoded by kb|g.392.peg.1077 or kb|g.392.peg.426.
- D-3-Hydroxydodecanoyl-[acp] ⇌ (2E)-Dodecenoyl-[acp] + H2O in the cytosol. (3R)-3-Hydroxybutanoyl-[acyl-carrier-protein] hydro-lyase (EC 2.3.1.86), encoded by kb|g.392.peg.426 or kb|g.392.peg.1077.
- Malonyl-acyl-carrierprotein- + Octanoyl-ACP + H+ → ACP + 3-oxodecanoyl-acp + CO2 in the cytosol. Octanoyl-[acyl-carrier protein]:malonyl-[acyl-carrier-protein] (EC 2.3.1.86), encoded by ((kb|g.392.peg.513 or kb|g.392.peg.4312 or kb|g.392.peg.299 or kb|g.392.peg.2136) and (kb|g.392.peg.4032 or kb|g.392.peg.2486)) or kb|g.392.peg.1380.

Genes: kb|g.392.peg.426, kb|g.392.peg.1077, kb|g.392.peg.985, kb|g.392.peg.3127, kb|g.392.peg.2948, kb|g.392.peg.1337, kb|g.392.peg.1418, kb|g.392.peg.2818, kb|g.392.peg.2950, kb|g.392.peg.2533, kb|g.392.peg.6075, kb|g.392.peg.1252, kb|g.392.peg.4065, kb|g.392.peg.2939, kb|g.392.peg.1536, kb|g.392.peg.2856, kb|g.392.peg.1882, kb|g.392.peg.513, kb|g.392.peg.4312, kb|g.392.peg.299, kb|g.392.peg.2136, kb|g.392.peg.4032, kb|g.392.peg.2486, kb|g.392.peg.1380, kb|g.392.peg.1157, kb|g.392.peg.1346, kb|g.392.peg.5360, kb|g.392.peg.3486, kb|g.392.peg.1505, kb|g.392.peg.4114, kb|g.392.peg.2928, kb|g.392.peg.1701, kb|g.392.peg.4215, kb|g.392.peg.2980, kb|g.392.peg.3740, kb|g.392.peg.3708, kb|g.392.peg.1186, kb|g.392.peg.3604, kb|g.392.peg.2532, kb|g.392.peg.1752, kb|g.392.peg.2420, kb|g.392.peg.2743